Peptidoglycan biosynthesis in an organism or community that the file does not name
Subsystem of SyntrophocurvumAlkaliphilum.mdl (vicru93/Community-scale-metabolic-modelling-in-AD), a genome-scale metabolic model of an organism or community that the file does not name. It holds 8 reactions and 18 genes.
The model file names no subsystems; reactions are grouped by the subsystem or pathway that their identifiers have in BiGG, VMH, KEGG or MetaCyc, so a group may be only a fragment of its pathway.

reaction | equation | compartment | EC | gene rule | PMID
rxn03141_c0: UDP-N-acetylmuramoyl-L-alanyl-D-glutamyl-L-lysine:alanyl-D-alanine | ATP + Ala-Ala + UDP-N-acetylmuramoyl-L-alanyl-gamma-D-glutamyl-L-lysine → ADP + Phosphate + H+ + UDPMurAc(oyl-L-Ala-D-gamma-Glu-L-Lys-D-Ala-D-Ala) | cytosol | 6.3.2.10 | REF_Candidatus_Syntrophocurvum_alkaliphilum_rast.CDS.542_mRNA and REF_Candidatus_Syntrophocurvum_alkaliphilum_rast.CDS.542 | -
rxn03903_c0: UDPMurAc(oyl-L-Ala-D-gamma-Glu-L-Lys-D-Ala-D-Ala):undecaprenyl-phosphate phospho-N-acetylmuramoyl-pentapeptide-transferase | Undecaprenylphosphate + UDPMurAc(oyl-L-Ala-D-gamma-Glu-L-Lys-D-Ala-D-Ala) ⇌ UMP + MurAc(oyl-L-Ala-D-gamma-Glu-L-Lys-D-Ala-D-Ala)-diphospho- undecaprenol | cytosol | 2.7.8.13 | REF_Candidatus_Syntrophocurvum_alkaliphilum_rast.CDS.388 and REF_Candidatus_Syntrophocurvum_alkaliphilum_rast.CDS.388_mRNA and REF_Candidatus_Syntrophocurvum_alkaliphilum_rast.CDS.543 and REF_Candidatus_Syntrophocurvum_alkaliphilum_rast.CDS.543_mRNA | -
rxn03904_c0: UDP-N-acetylmuramoyl-L-alanyl-gamma-D-glutamyl-meso-2,6-diaminopimeloyl-D-alanyl-D-alanine:undecaprenyl-phosphate phospho-N-acetylmuramoyl-pentapeptide-transferase | Undecaprenylphosphate + UDP-N-acetylmuramoyl-L-alanyl-D-glutamyl-6-carboxy-L-lysyl-D-alanyl- D-alanine ⇌ UMP + Undecaprenyl-diphospho-N-acetylmuramoyl-L-alanyl-D-glutamyl-meso-2-6-diaminopimeloyl-D-alanyl-D-alanine | cytosol | 2.7.8.13 | REF_Candidatus_Syntrophocurvum_alkaliphilum_rast.CDS.388 and REF_Candidatus_Syntrophocurvum_alkaliphilum_rast.CDS.388_mRNA and REF_Candidatus_Syntrophocurvum_alkaliphilum_rast.CDS.543 and REF_Candidatus_Syntrophocurvum_alkaliphilum_rast.CDS.543_mRNA | -
rxn03408_c0: UDP-N-acetyl-D-glucosamine:undecaprenyl-diphospho-N-acetylmuramoyl-L-alanyl-gamma-D-glutamyl-meso-2,6-diaminopimeloyl-D-alanyl-D-alanine 4-beta-N-acetylglucosaminlytransferase | UDP-N-acetylglucosamine + Undecaprenyl-diphospho-N-acetylmuramoyl-L-alanyl-D-glutamyl-meso-2-6-diaminopimeloyl-D-alanyl-D-alanine ⇌ UDP + Undecaprenyl-diphospho-N-acetylmuramoyl--N-acetylglucosamine-L-ala-D-glu-meso-2-6-diaminopimeloyl-D-ala-D-ala | cytosol | 2.4.1.227 | REF_Candidatus_Syntrophocurvum_alkaliphilum_rast.CDS.546_mRNA and REF_Candidatus_Syntrophocurvum_alkaliphilum_rast.CDS.546 | -
rxn03409_c0: Undecaprenyl-diphospho-N-acetylmuramoyl-(N-acetylglucosamine)- | ATP + NH3 + Undecaprenyl-diphospho-N-acetylmuramoyl--N-acetylglucosamine-L-ala-D-glu-meso-2-6-diaminopimeloyl-D-ala-D-ala → ADP + Phosphate + H+ + Undecaprenyl-diphospho-N-acetylmuramoyl-(N-acetylglucosamine)-L-alanyl-D-glutaminyl-meso-2,6-diaminopimeloyl-D-alanyl-D-alanine | cytosol | 6.3.1.2 | REF_Candidatus_Syntrophocurvum_alkaliphilum_rast.CDS.829 and REF_Candidatus_Syntrophocurvum_alkaliphilum_rast.CDS.535_mRNA and REF_Candidatus_Syntrophocurvum_alkaliphilum_rast.CDS.829_mRNA and REF_Candidatus_Syntrophocurvum_alkaliphilum_rast.CDS.535 and REF_Candidatus_Syntrophocurvum_alkaliphilum_rast.CDS.170 and REF_Candidatus_Syntrophocurvum_alkaliphilum_rast.CDS.170_mRNA | -
rxn03933_c0: UDP-N-acetyl-D-glucosamine:N-acetyl-alpha-D-muramyl(oyl-L-Ala-gamma-D-Glu-L-Lys-D-Ala-D-Ala)-diphosphoundecaprenol 4-beta-N-acetylglucosaminlytransferase | UDP-N-acetylglucosamine + MurAc(oyl-L-Ala-D-gamma-Glu-L-Lys-D-Ala-D-Ala)-diphospho- undecaprenol ⇌ UDP + Undecaprenyl-diphospho-N-acetylmuramoyl-(N-acetylglucosamine)-L-alanyl-gamma-D-glutamyl-L-lysyl-D-alanyl-D-alanine | cytosol | 2.4.1.227 | REF_Candidatus_Syntrophocurvum_alkaliphilum_rast.CDS.546_mRNA and REF_Candidatus_Syntrophocurvum_alkaliphilum_rast.CDS.546 | -
rxn03407_c0: Undecaprenyl-diphospho-N-acetylmuramoyl-(N-acetylglucosamine)-L-alanyl-gamma-D-glutamyl-L-lysyl-D-alanyl-D-alanine:ammonia ligase (ADP-forming) | ATP + NH3 + Undecaprenyl-diphospho-N-acetylmuramoyl-(N-acetylglucosamine)-L-alanyl-gamma-D-glutamyl-L-lysyl-D-alanyl-D-alanine → ADP + Phosphate + H+ + Undecaprenyl-diphospho-N-acetylmuramoyl-(N-acetylglucosamine)-L-alanyl-D-isoglutaminyl-L-lysyl-D-alanyl-D-alanine | cytosol | 6.3.5.- | REF_Candidatus_Syntrophocurvum_alkaliphilum_rast.CDS.829 and REF_Candidatus_Syntrophocurvum_alkaliphilum_rast.CDS.535_mRNA and REF_Candidatus_Syntrophocurvum_alkaliphilum_rast.CDS.829_mRNA and REF_Candidatus_Syntrophocurvum_alkaliphilum_rast.CDS.535 and REF_Candidatus_Syntrophocurvum_alkaliphilum_rast.CDS.170 and REF_Candidatus_Syntrophocurvum_alkaliphilum_rast.CDS.170_mRNA | -
rxn03901_c0: Undecaprenyl-diphosphate phosphohydrolase | H2O + Bactoprenyl diphosphate → Phosphate + 2 H+ + Undecaprenylphosphate | cytosol | 3.6.1.27 | REF_Candidatus_Syntrophocurvum_alkaliphilum_rast.CDS.1060_mRNA and REF_Candidatus_Syntrophocurvum_alkaliphilum_rast.CDS.1060 and REF_Candidatus_Syntrophocurvum_alkaliphilum_rast.CDS.2247 and REF_Candidatus_Syntrophocurvum_alkaliphilum_rast.CDS.2247_mRNA | -